Cardiolipin Biosynthesis CL(10:0/11:0/11:0/17:0) (SMP0175876, PW177568)

Organism: Homo sapiens
Category: Metabolic

Summary:
Cardiolipin (CL) is an important component of the inner mitochondrial membrane where it constitutes about 20% of the total lipid composition. It is essential for the optimal function of numerous enzymes that are involved in mitochondrial energy metabolism (Wikipedia). Cardiolipin biosynthesis occurs mainly in the mitochondria, but there also exists an alternative synthesis route for CDP-diacylglycerol that takes place in the endoplasmic reticulum. This second route may supplement this pathway. All membrane-localized enzymes are coloured dark green in the image. First, dihydroxyacetone phosphate (or glycerone phosphate) from glycolysis is used by the cytosolic enzyme glycerol-3-phosphate dehydrogenase [NAD(+)] to synthesize sn-glycerol 3-phosphate. Second, the mitochondrial outer membrane enzyme glycerol-3-phosphate acyltransferase esterifies an acyl-group to the sn-1 position of sn-glycerol 3-phosphate to form 1-acyl-sn-glycerol 3-phosphate (lysophosphatidic acid or LPA). Third, the enzyme 1-acyl-sn-glycerol-3-phosphate acyltransferase converts LPA into phosphatidic acid (PA or 1,2-diacyl-sn-glycerol 3-phosphate) by esterifying an acyl-group to the sn-2 position of the glycerol backbone. PA is then transferred to the inner mitochondrial membrane to continue cardiolipin synthesis. Fourth, magnesium-dependent phosphatidate cytidylyltransferase catalyzes the conversion of PA into CDP-diacylglycerol. Fifth, CDP-diacylglycerol--glycerol-3-phosphate 3-phosphatidyltransferase synthesizes phosphatidylglycerophosphate (PGP). Sixth, phosphatidylglycerophosphatase and protein-tyrosine phosphatase dephosphorylates PGP to form phosphatidylglycerol (PG). Last, cardiolipin synthase catalyzes the synthesis of cardiolipin by transferring a phosphatidyl group from a second CDP-diacylglycerol to PG. It requires a divalent metal cation cofactor.

Reactions among these elements:
1. Dihydroxyacetone phosphate + NADH => Glycerol 3-phosphate + NAD; enzyme: Glycerol-3-phosphate dehydrogenase [NAD(+)], cytoplasmic (GPD1)
2. Decanoyl-CoA + Glycerol 3-phosphate => Coenzyme A + LysoPA(10:0/0:0); enzyme: Glycerol-3-phosphate acyltransferase (GPAM), glycerol-3-phosphate acyltransferase

Proteins:
Glycerol-3-phosphate dehydrogenase [NAD(+)], cytoplasmic (GPD1, P21695); 1-Acyl-sn-glycerol-3-phosphate acyltransferase epsilon (AGPAT5, Q9NUQ2); Phosphatidate cytidylyltransferase 2 (CDS2, O95674); CDP-diacylglycerol--glycerol-3-phosphate 3-phosphatidyltransferase, mitochondrial (PGS1, Q32NB8); Phosphatidylglycerophosphatase and protein-tyrosine phosphatase 1 (PTPMT1, Q8WUK0); Cardiolipin synthase (CRLS1, Q9UJA2); Glycerol-3-phosphate acyltransferase

Genes in the diagram:
GPAM

Metabolites:
Coenzyme A; Cytidine monophosphate; Cytidine triphosphate; Decanoyl-CoA; Dihydroxyacetone phosphate; Glycerol 3-phosphate; Hydrogen Ion; LysoPA(10:0/0:0); NAD; NADH; PG(16:0/16:0); Phosphate; Pyrophosphate; Undecanoyl-CoA; Water

References:
PMID 16678169, PMID 21173190, PMID 22409430, PMID 18238778, PMID 16460752, PMID 24549054, PMID 7772607, PMID 14702039, PMID 17974005